AGORA2 Bifidobacterium adolescentis L2 32: Galactose metabolism
Organism: Bifidobacterium adolescentis L2 32
10 reactions and 27 genes.

reaction | equation | compartment | EC | gene rule | PMID
DDPGALA: 2-dehydro-3-deoxy-6-phosphogalactonate aldolase | 2-Dehydro-3-deoxy-D-galactonate 6-phosphate <-> Glyceraldehyde 3-phosphate + Pyruvate | cytosol | 4.1.2.21 | BIFADO_RS03750 | -
GAL6PI: galactose-6-phosphate isomerase | 6-Phospho-D-galactose <-> D-Tagatose 6-phosphate | cytosol | 5.3.1.26 | WP_003809815.1 or BIFADO_RS07140 | -
KLGH: 3-Ketolactose galactohydrolase | 3-Ketolactose + Water <-> 3-Keto-beta-D-galactose + beta D-glucose | cytosol | - | WP_034983925.1 or WP_003806520.1 or WP_003808357.1 or WP_034984479.1 or BIFADO_RS00295 or WP_003811116.1 or BIFADO_RS09845 or BIFADO_RS07100 or BIFADO_RS00280 or BIFADO_RS10075 or BIFADO_RS00130 or BIFADO_RS00320 or BIFADO_RS03880 or BIFADO_RS07095 or WP_003806585.1 or WP_003809792.1 | -
LACZ: b-galactosidase | Water + Lactose -> D-Galactose + D-glucose | cytosol | 3.2.1.23 | (BIFADO_RS09845 or WP_003811116.1 or BIFADO_RS00295 or WP_034984479.1 or WP_003808357.1 or WP_034983925.1 or WP_003806520.1 or BIFADO_RS07095 or WP_003809792.1 or WP_003806585.1 or BIFADO_RS00280 or BIFADO_RS10075 or BIFADO_RS07100 or BIFADO_RS03880 or BIFADO_RS00130 or BIFADO_RS00320) or (WP_003809792.1 or WP_003806585.1 or BIFADO_RS07095 or BIFADO_RS00130 or BIFADO_RS03880 or BIFADO_RS00320 or BIFADO_RS10075 or BIFADO_RS00280 or BIFADO_RS07100 or BIFADO_RS09845 or WP_003811116.1 or WP_034984479.1 or BIFADO_RS00295 or WP_003808357.1 or WP_034983925.1 or WP_003806520.1) | -
GALK: Galactokinase | ATP + D-Galactose -> ADP + D-galactopyranose 1-phosphate + proton | cytosol | 2.7.1.6 | BIFADO_RS00730 or WP_003806739.1 | -
GALT: Galactose-1-Phosphate Uridylyltransferase | D-galactopyranose 1-phosphate + proton + UTP <-> Diphosphate + UDP-D-galactose(2-) | cytosol | 2.7.7.10, 2.7.7.64 | WP_003806740.1 or BIFADO_RS00735 | -
UDPG4E: UDPglucose 4-Epimerase | UDPglucose <-> UDP-D-galactose(2-) | cytosol | 5.1.3.2 | BIFADO_RS03680 | -
UGLT: UDPglucose-Hexose-1-Phosphate Uridylyltransferase | D-galactopyranose 1-phosphate + UDPglucose <-> D-Glucose 1-phosphate + UDP-D-galactose(2-) | cytosol | 2.7.7.12 | - | -
GALU: UTP-Glucose-1-Phosphate Uridylyltransferase | D-Glucose 1-phosphate + proton + UTP <-> Diphosphate + UDPglucose | cytosol | 2.7.7.9 | BIFADO_RS05890 or WP_050750178.1 | -
LHAH: 1,4-Lactone hydroxyacylhydrolase | 1,4-Lactone + Water <-> 4-Hydroxyacid + proton | cytosol | - | WP_003808945.1 | -